A KEGG organism pathway
Organism: Lactobacillus helveticus KLDS1.8701 (Prokaryotes > Bacteria > Bacilli > Lactobacillus)
Projected from a reference pathway through KEGG orthologs, so not all of it need apply to this organism.

Reactions
  L-Tyrosine => L-Tyrosyl-tRNA(Tyr). ATP + L-Tyrosine + tRNA(Tyr) <=> AMP + Diphosphate + L-Tyrosyl-tRNA(Tyr) (R02918, EC 6.1.1.1). Catalysed by tyrosyl-tRNA synthetase: HUO_01945.
  L-Alanine => L-Alanyl-tRNA. ATP + L-Alanine + tRNA(Ala) <=> AMP + Diphosphate + L-Alanyl-tRNA (R03038, EC 6.1.1.7). Catalysed by alanyl-tRNA synthetase: alaS (HUO_03135).
  L-Arginine => L-Arginyl-tRNA(Arg). ATP + L-Arginine + tRNA(Arg) <=> AMP + Diphosphate + L-Arginyl-tRNA(Arg) (R03646, EC 6.1.1.19). Catalysed by arginyl-tRNA synthetase: HUO_03660.
  L-Asparagine => L-Asparaginyl-tRNA(Asn). ATP + L-Asparagine + tRNA(Asn) <=> AMP + Diphosphate + L-Asparaginyl-tRNA(Asn) (R03648, EC 6.1.1.22). Catalysed by asparaginyl-tRNA synthetase: asnC (HUO_05745).
  L-Asparaginyl-tRNA(Asn) => L-Aspartyl-tRNA(Asn). L-Asparaginyl-tRNA(Asn) + L-Glutamate + Orthophosphate + ADP <=> L-Aspartyl-tRNA(Asn) + L-Glutamine + ATP + H2O (R04212, EC 6.3.5.6). Catalysed by aspartyl-tRNA(Asn)/glutamyl-tRNA(Gln) amidotransferase subunit A: gatA (HUO_09350); aspartyl-tRNA(Asn)/glutamyl-tRNA(Gln) amidotransferase subunit B: HUO_09345; aspartyl-tRNA(Asn)/glutamyl-tRNA(Gln) amidotransferase subunit C: HUO_09355.
  L-Cysteine => L-Cysteinyl-tRNA(Cys). ATP + L-Cysteine + tRNA(Cys) <=> AMP + Diphosphate + L-Cysteinyl-tRNA(Cys) (R03650, EC 6.1.1.16). Catalysed by cysteinyl-tRNA synthetase: HUO_02750.
  L-Glutamate => L-Glutamyl-tRNA(Gln). ATP + L-Glutamate + tRNA(Gln) <=> AMP + Diphosphate + L-Glutamyl-tRNA(Gln) (R03651, EC 6.1.1.24). Catalysed by nondiscriminating glutamyl-tRNA synthetase: HUO_02745.
  Glutaminyl-tRNA => L-Glutamyl-tRNA(Gln). Glutaminyl-tRNA + L-Glutamate + Orthophosphate + ADP <=> L-Glutamyl-tRNA(Gln) + L-Glutamine + ATP + H2O (R03905, EC 6.3.5.7). Catalysed by aspartyl-tRNA(Asn)/glutamyl-tRNA(Gln) amidotransferase subunit A: gatA; aspartyl-tRNA(Asn)/glutamyl-tRNA(Gln) amidotransferase subunit B: HUO_09345; aspartyl-tRNA(Asn)/glutamyl-tRNA(Gln) amidotransferase subunit C: HUO_09355.
  Glycine => Glycyl-tRNA(Gly). ATP + Glycine + tRNA(Gly) <=> AMP + Diphosphate + Glycyl-tRNA(Gly) (R03654, EC 6.1.1.14). Catalysed by glycyl-tRNA synthetase alpha chain: glyQ (HUO_05600); glycyl-tRNA synthetase beta chain: HUO_05605.
  L-Histidine => L-Histidyl-tRNA(His). ATP + L-Histidine + tRNA(His) <=> AMP + Diphosphate + L-Histidyl-tRNA(His) (R03655, EC 6.1.1.21). Catalysed by histidyl-tRNA synthetase: HUO_07050.
  L-Isoleucine => L-Isoleucyl-tRNA(Ile). ATP + L-Isoleucine + tRNA(Ile) <=> AMP + Diphosphate + L-Isoleucyl-tRNA(Ile) (R03656, EC 6.1.1.5). Catalysed by isoleucyl-tRNA synthetase: ileS (HUO_07715).
  L-Leucine => L-Leucyl-tRNA. ATP + L-Leucine + tRNA(Leu) <=> AMP + Diphosphate + L-Leucyl-tRNA (R03657, EC 6.1.1.4). Catalysed by leucyl-tRNA synthetase: HUO_03545.
  L-Lysine => L-Lysyl-tRNA. ATP + L-Lysine + tRNA(Lys) <=> AMP + Diphosphate + L-Lysyl-tRNA (R03658, EC 6.1.1.6). Catalysed by lysyl-tRNA synthetase, class II: HUO_02400.
  L-Methionine => L-Methionyl-tRNA. ATP + L-Methionine + tRNA(Met) <=> AMP + Diphosphate + L-Methionyl-tRNA (R03659, EC 6.1.1.10). Catalysed by methionyl-tRNA synthetase: HUO_02060.
  L-Methionyl-tRNA + 10-Formyltetrahydrofolate <=> Tetrahydrofolate + N-Formylmethionyl-tRNA (R03940, EC 2.1.2.9). Catalysed by methionyl-tRNA formyltransferase: HUO_05070.
  L-Phenylalanine => L-Phenylalanyl-tRNA(Phe). ATP + L-Phenylalanine + tRNA(Phe) <=> AMP + Diphosphate + L-Phenylalanyl-tRNA(Phe) (R03660, EC 6.1.1.20). Catalysed by phenylalanyl-tRNA synthetase alpha chain: pheS (HUO_04170); phenylalanyl-tRNA synthetase beta chain: HUO_04175.
  L-Proline => L-Prolyl-tRNA(Pro). ATP + L-Proline + tRNA(Pro) <=> AMP + Diphosphate + L-Prolyl-tRNA(Pro) (R03661, EC 6.1.1.15). Catalysed by prolyl-tRNA synthetase: HUO_05370.
  L-Serine => L-Seryl-tRNA(Ser). ATP + L-Serine + tRNA(Ser) <=> AMP + Diphosphate + L-Seryl-tRNA(Ser) (R03662, EC 6.1.1.11). Catalysed by seryl-tRNA synthetase: HUO_09745.
  L-Threonine => L-Threonyl-tRNA(Thr). ATP + L-Threonine + tRNA(Thr) <=> AMP + Diphosphate + L-Threonyl-tRNA(Thr) (R03663, EC 6.1.1.3). Catalysed by threonyl-tRNA synthetase: HUO_04050.
  L-Tryptophan => L-Tryptophanyl-tRNA(Trp). ATP + L-Tryptophan + tRNA(Trp) <=> AMP + Diphosphate + L-Tryptophanyl-tRNA(Trp) (R03664, EC 6.1.1.2). Catalysed by tryptophanyl-tRNA synthetase: HUO_02040.
  L-Valine => L-Valyl-tRNA(Val). ATP + L-Valine + tRNA(Val) <=> AMP + Diphosphate + L-Valyl-tRNA(Val) (R03665, EC 6.1.1.9). Catalysed by valyl-tRNA synthetase: valS (HUO_07845).
  L-Aspartate => L-Aspartyl-tRNA(Asp). tRNA(Asp) + L-Aspartate + ATP <=> L-Aspartyl-tRNA(Asp) + Diphosphate + AMP (R05577, EC 6.1.1.12). Catalysed by aspartyl-tRNA synthetase: aspS (HUO_07045).
  L-Glutamate => L-Glutamyl-tRNA(Glu). tRNA(Glu) + L-Glutamate + ATP <=> L-Glutamyl-tRNA(Glu) + Diphosphate + AMP (R05578, EC 6.1.1.24). Catalysed by nondiscriminating glutamyl-tRNA synthetase: HUO_02745.
  L-Serine => L-Seryl-tRNA(Sec). ATP + L-Serine + tRNA(Sec) <=> AMP + Diphosphate + L-Seryl-tRNA(Sec) (R08218, EC 6.1.1.11). Catalysed by seryl-tRNA synthetase: HUO_09745.

Other genes on the map
  HUO_03475: tRNA-Ala [K14218]
  HUO_00380: tRNA-Arg [K14219]
  HUO_03320: tRNA-Arg [K14219]
  HUO_08940: tRNA-Arg [K14219]
  HUO_08555: tRNA-Arg [K14219]
  HUO_04920: tRNA-Arg [K14219]
  HUO_01340: tRNA-Asn [K14220]
  HUO_09725: tRNA-Asn [K14220]
  HUO_03490: tRNA-Asn [K14220]
  HUO_03345: tRNA-Asp [K14221]
  HUO_09255: tRNA-Asp [K14221]
  HUO_03390: tRNA-Asp [K14221]
  HUO_03420: tRNA-Cys [K14222]
  HUO_09455: tRNA-Gln [K14223]
  HUO_09480: tRNA-Gln [K14223]
  HUO_08195: tRNA-Gln [K14223]
  HUO_03415: tRNA-Gln [K14223]
  HUO_03375: tRNA-Glu [K14224]
  HUO_03505: tRNA-Glu [K14224]
  HUO_08200: tRNA-Glu [K14224]
  HUO_02405: tRNA-Gly [K14225]
  HUO_02415: tRNA-Gly [K14225]
  HUO_03310: tRNA-Gly [K14225]
  HUO_02030: tRNA-Gly [K14225]
  HUO_03355: tRNA-Gly [K14225]
  HUO_03410: tRNA-His [K14226]
  HUO_09250: tRNA-His [K14226]
  HUO_03360: tRNA-Ile [K14227]
  HUO_03470: tRNA-Ile [K14227]
  HUO_03315: tRNA-Leu [K14228]
  HUO_03620: tRNA-Leu [K14228]
  HUO_03425: tRNA-Leu [K14228]
  HUO_09380: tRNA-Leu [K14228]
  HUO_03300: tRNA-Leu [K14228]
  HUO_01415: tRNA-Lys [K14229]
  HUO_01425: tRNA-Lys [K14229]
  HUO_03295: tRNA-Lys [K14229]
  HUO_03330: tRNA-Met [K14230]
  HUO_03340: tRNA-Met [K14230]
  HUO_03385: tRNA-Met [K14230]
  HUO_03335: tRNA-Met [K14230]
  HUO_03350: tRNA-Phe [K14231]
  HUO_03395: tRNA-Phe [K14231]
  HUO_03325: tRNA-Pro [K14232]
  HUO_00385: tRNA-Pro [K14232]
  HUO_02420: tRNA-Pro [K14232]
  HUO_07345: tRNA-Ser [K14233]
  HUO_03380: tRNA-Ser [K14233]
  HUO_03365: tRNA-Ser [K14233]
  HUO_09260: tRNA-Ser [K14233]
  HUO_03495: tRNA-Ser [K14233]
  HUO_01020: tRNA-Thr [K14234]
  HUO_03305: tRNA-Thr [K14234]
  HUO_01955: tRNA-Thr [K14234]
  HUO_09585: tRNA-Thr [K14234]
  HUO_03405: tRNA-Trp [K14235]
  HUO_03400: tRNA-Tyr [K14236]
  HUO_09460: tRNA-Tyr [K14236]
  HUO_03290: tRNA-Val [K14237]
  HUO_03510: tRNA-Val [K14237]
  HUO_09245: tRNA-Val [K14237]

The pathway described above: Aminoacyl-tRNA biosynthesis - Lactobacillus helveticus KLDS1.8701
KEGG pathway lhd00970
Class: Genetic Information Processing > Translation
